A KEGG organism pathway
Organism: Streptococcus salivarius NCTC 8618 (Prokaryotes > Bacteria > Bacilli > Streptococcus)
Genes are placed on KEGG's reference pathway by orthology. The organism may not use every step.

## Reactions
* L-Tyrosine <=> 3-(4-Hydroxyphenyl)pyruvate. L-Tyrosine + 2-Oxoglutarate <=> 3-(4-Hydroxyphenyl)pyruvate + L-Glutamate (R00734, EC 2.6.1.9). Catalysed by histidinol-phosphate aminotransferase: SSAL8618_04465.
* 3,4-Dihydroxyphenylethyleneglycol <=> 3,4-Dihydroxymandelaldehyde. 3,4-Dihydroxyphenylethyleneglycol + NAD+ <=> 3,4-Dihydroxymandelaldehyde + NADH + H+ (R04880, EC 1.1.1.1). Catalysed by acetaldehyde dehydrogenase / alcohol dehydrogenase: SSAL8618_09610; alcohol dehydrogenase, propanol-preferring: adhP (SSAL8618_05870).

The pathway described above: Tyrosine metabolism - Streptococcus salivarius NCTC 8618
KEGG pathway strs00350
Class: Metabolism > Amino acid metabolism
